One subsystem of Leptothrix_0 (cgj-tang/MAMBO_MCMC_run), a genome-scale metabolic model of an organism or community that the file does not name: 20 reactions and 15 genes.
The model file names no subsystems; reactions are grouped by the subsystem or pathway that their identifiers have in BiGG, VMH, KEGG or MetaCyc, so a group may be only a fragment of its pathway.

1. L-Arginine carboxy-lyase, EC 4.1.1.19
   L-Arginine + H+ -> CO2 + Agmatine  (cytosol_0)
   Genes: kb|g.1257.peg.640

2. N2-Acetyl-L-ornithine:2-oxoglutarate aminotransferase, EC 2.6.1.11
   2-Oxoglutarate + N-Acetylornithine <-> L-Glutamate + 2-Acetamido-5-oxopentanoate  (cytosol_0)
   Genes: kb|g.1257.peg.4406

3. ATP:L-glutamate 5-phosphotransferase, EC 2.7.2.11
   ATP + L-Glutamate + H+ <-> ADP + L-Glutamyl 5-phosphate  (cytosol_0)
   Genes: kb|g.1257.peg.2152

4. L-Glutamate-5-semialdehyde:NADP+ 5-oxidoreductase (phosphorylationg), EC 1.2.1.41
   NADPH + L-Glutamyl 5-phosphate -> NADP + Phosphate + L-Glutamate5-semialdehyde  (cytosol_0)
   Genes: kb|g.1257.peg.3844

5. L-Glutamate 5-semialdehyde:NAD+ oxidoreductase, EC 1.2.1.88, 1.5.1.12
   H2O + NAD + L-Glutamate5-semialdehyde -> NADH + L-Glutamate + 2 H+  (cytosol_0)
   Genes: kb|g.1257.peg.12

6. Acetyl-CoA:L-glutamate N-acetyltransferase, EC 2.3.1.1
   Acetyl-CoA + L-Glutamate -> CoA + H+ + N-Acetyl-L-glutamate  (cytosol_0)
   Genes: (kb|g.1257.peg.4039) or (kb|g.1257.peg.1481)

7. N2-Acetyl-L-ornithine:L-glutamate N-acetyltransferase, EC 2.3.1.35
   L-Glutamate + N-Acetylornithine <-> Ornithine + N-Acetyl-L-glutamate  (cytosol_0)
   Genes: kb|g.1257.peg.4039

8. L-Ornithine carboxy-lyase, EC 4.1.1.17
   Ornithine + H+ -> CO2 + Putrescine  (cytosol_0)
   Genes: kb|g.1257.peg.640

9. L-Ornithine ammonia-lyase(cyclizing), EC 4.3.1.12
   Ornithine -> NH3 + H+ + L-Proline  (cytosol_0)
   Genes: kb|g.1257.peg.3076

10. L-Proline:NAD+ 5-oxidoreductase, EC 1.5.1.2
   NAD + L-Proline <-> NADH + H+ + 1-Pyrroline-5-carboxylate  (cytosol_0)
   Genes: kb|g.1257.peg.894

11. Proline dehydrogenase, EC 1.5.99.8
   FAD + L-Proline <-> FADH2 + 1-Pyrroline-5-carboxylate  (cytosol_0)
   Genes: kb|g.1257.peg.12

12. L-Proline:NADP+ 5-oxidoreductase, EC 1.5.1.2
   NADP + L-Proline <-> NADPH + H+ + 1-Pyrroline-5-carboxylate  (cytosol_0)
   Genes: kb|g.1257.peg.894

13. L-Proline,2-oxoglutarate:oxygen oxidoreductase (4-hydroxylating), EC 1.14.11.2, 1.14.11.57
   O2 + 2-Oxoglutarate + L-Proline -> CO2 + Succinate + trans-4-Hydroxy-L-proline  (cytosol_0)
   Genes: kb|g.1257.peg.1935

14. trans-4-Hydroxy-L-proline:NAD+ oxidoreductase, EC 1.5.-.-
   FAD + trans-4-Hydroxy-L-proline <-> FADH2 + 3-Hydroxy-L-1-pyrroline-5-carboxylate  (cytosol_0)
   Genes: kb|g.1257.peg.12

15. Carbamoyl-phosphate:L-ornithine carbamoyltransferase, EC 2.1.3.3
   Ornithine + Carbamoylphosphate -> Phosphate + 2 H+ + Citrulline  (cytosol_0)
   Genes: kb|g.1257.peg.4010

16. ATP:N-acetyl-L-glutamate 5-phosphotransferase, EC 2.7.2.8
   ATP + H+ + N-Acetyl-L-glutamate <-> ADP + n-acetylglutamyl-phosphate  (cytosol_0)
   Genes: kb|g.1257.peg.3257

17. N-Acetyl-L-glutamate-5-semialdehyde:NADP+ 5-oxidoreductase, EC 1.2.1.38
   NADPH + n-acetylglutamyl-phosphate -> NADP + Phosphate + 2-Acetamido-5-oxopentanoate  (cytosol_0)
   Genes: kb|g.1257.peg.1858

18. L-glutamate 5-semialdehyde dehydratase (spontaneous)
   L-Glutamate5-semialdehyde -> H2O + H+ + 1-Pyrroline-5-carboxylate  (cytosol_0)
   Genes: unknown gene

19. Urea-1-carboxylate amidohydrolase, EC 3.5.1.54
   H2O + 3 H+ + Allophanate -> 2 CO2 + 2 NH3  (cytosol_0)
   Genes: kb|g.1257.peg.2719

20. L-Arginine amidinohydrolase, EC 3.5.3.1
   H2O + L-Arginine -> Ornithine + Urea  (cytosol_0)
   Genes: kb|g.1257.peg.1932

Subsystem: Arginine and proline metabolism